One subsystem of blankName (saracardoso/Metabolic_Models), a genome-scale metabolic model of Homo sapiens: 74 reactions and 66 genes.

- glyceraldehyde + H+ + NADPH ⇌ glycerol + NADP+ in the cytosol. MAR00453 (EC 1.1.1.1, 1.1.1.2, 1.1.1.21, 1.1.1.72), encoded by AKR1B1 or AKR1A1 or ADH6 or ADH1A or ADH7 or ADH1B or ADH5 or AKR1B10 or ADH4 or ADH1C. PMID 11716357, 6753936, 6815419, 8916913, 9693960.
- glyceraldehyde + H2O + NAD+ → glycerate + 2 H+ + NADH in the cytosol. MAR00456 (EC 1.2.1.3), encoded by ALDH3A2 or ALDH2 or ALDH1B1 or ALDH9A1 or ALDH7A1. PMID 12705826, 170276, 6189823, 6285247, 8155713. Closed in the default model.
- glycerol + NADP+ → glyceraldehyde + H+ + NADPH in the mitochondria. MAR00458 (EC 1.1.1.1, 1.1.1.2, 1.1.1.21, 1.1.1.72), encoded by AKR1B1 or AKR1A1 or ADH6 or ADH1A or ADH7 or ADH1B or ADH5 or AKR1B10 or ADH4 or ADH1C. PMID 11716357, 6753936, 6815419, 8916913, 9693960.
- glyceraldehyde + H2O + NAD+ → glycerate + 2 H+ + NADH in the mitochondria. MAR00459 (EC 1.2.1.3), encoded by ALDH3A2 or ALDH2 or ALDH1B1 or ALDH9A1 or ALDH7A1. PMID 12705826, 170276, 6189823, 6285247, 8155713.
- lauroyl-CoA + sn-glycerol-3-phosphate → 1-acylglycerol-3P-laur + CoA in the cytosol. MAR00486 (EC 2.3.1.15), encoded by GPAM or GPAT3 or GPAT4 or GPAT2. PMID 12573444, 17170135, 17389595.
- sn-glycerol-3-phosphate + tridecanoyl-CoA → 1-acylglycerol-3P-tridec + CoA in the cytosol. MAR00487 (EC 2.3.1.15), encoded by GPAM or GPAT3 or GPAT4 or GPAT2. PMID 12573444, 17170135, 17389595.
- myristoyl-CoA + sn-glycerol-3-phosphate → 1-acylglycerol-3P-myrist + CoA in the cytosol. MAR00488 (EC 2.3.1.15), encoded by GPAM or GPAT3 or GPAT4 or GPAT2. PMID 12573444, 17170135, 17389595.
- (9E)-tetradecenoyl-CoA + sn-glycerol-3-phosphate → 1-acylglycerol-3P-9-tetrade + CoA in the cytosol. MAR00489 (EC 2.3.1.15), encoded by GPAM or GPAT3 or GPAT4 or GPAT2. PMID 12573444, 17170135, 17389595.
- (7Z)-tetradecenoyl-CoA + sn-glycerol-3-phosphate → 1-acylglycerol-3P-7-tetrade + CoA in the cytosol. MAR00490 (EC 2.3.1.15), encoded by GPAM or GPAT3 or GPAT4 or GPAT2. PMID 12573444, 17170135, 17389595.
- 5-tetradecenoyl-CoA + sn-glycerol-3-phosphate → 1-acylglycerol-3P-5-tetrade + CoA in the cytosol. MAR00491 (EC 2.3.1.15), encoded by GPAM or GPAT3 or GPAT4 or GPAT2. PMID 12573444, 17170135, 17389595.
- pentadecanoyl-CoA + sn-glycerol-3-phosphate → 1-acylglycerol-3P-pentade + CoA in the cytosol. MAR00492 (EC 2.3.1.15), encoded by GPAM or GPAT3 or GPAT4 or GPAT2. PMID 12573444, 17170135, 17389595.
- palmitoyl-CoA + sn-glycerol-3-phosphate → 1-acylglycerol-3P-palm + CoA in the cytosol. MAR00493 (EC 2.3.1.15), encoded by GPAM or GPAT3 or GPAT4 or GPAT2. PMID 12573444, 17170135, 17389595.
- palmitoleoyl-CoA + sn-glycerol-3-phosphate → 1-acylglycerol-3P-palmn + CoA in the cytosol. MAR00494 (EC 2.3.1.15), encoded by GPAM or GPAT3 or GPAT4 or GPAT2. PMID 12573444, 17170135, 17389595. Closed in the default model.
- 7-hexadecenoyl-CoA + sn-glycerol-3-phosphate → 1-acylglycerol-3P-7-hexade + CoA in the cytosol. MAR00495 (EC 2.3.1.15), encoded by GPAM or GPAT3 or GPAT4 or GPAT2. PMID 12573444, 17170135, 17389595.
- heptadecanoyl-CoA + sn-glycerol-3-phosphate → 1-acylglycerol-3P-heptade + CoA in the cytosol. MAR00496 (EC 2.3.1.15), encoded by GPAM or GPAT3 or GPAT4 or GPAT2. PMID 12573444, 17170135, 17389595.
- (10Z)-heptadecenoyl-CoA + sn-glycerol-3-phosphate → 1-acylglycerol-3P-10-heptade + CoA in the cytosol. MAR00497 (EC 2.3.1.15), encoded by GPAM or GPAT3 or GPAT4 or GPAT2. PMID 12573444, 17170135, 17389595.
- 9-heptadecenoyl-CoA + sn-glycerol-3-phosphate → 1-acylglycerol-3P-9-heptade + CoA in the cytosol. MAR00498 (EC 2.3.1.15), encoded by GPAM or GPAT3 or GPAT4 or GPAT2. PMID 12573444, 17170135, 17389595.
- sn-glycerol-3-phosphate + stearoyl-CoA → 1-acylglycerol-3P-stea + CoA in the cytosol. MAR00499 (EC 2.3.1.15), encoded by GPAM or GPAT3 or GPAT4 or GPAT2. PMID 12573444, 17170135, 17389595.
- (13Z)-octadecenoyl-CoA + sn-glycerol-3-phosphate → 1-acylglycerol-3P-13-octade + CoA in the cytosol. MAR00500 (EC 2.3.1.15), encoded by GPAM or GPAT3 or GPAT4 or GPAT2. PMID 12573444, 17170135, 17389595.
- cis-vaccenoyl-CoA + sn-glycerol-3-phosphate → 1-acylglycerol-3P-cis-vac + CoA in the cytosol. MAR00501 (EC 2.3.1.15), encoded by GPAM or GPAT3 or GPAT4 or GPAT2. PMID 12573444, 17170135, 17389595.
- oleoyl-CoA + sn-glycerol-3-phosphate → 1-acylglycerol-3P-ol + CoA in the cytosol. MAR00502 (EC 2.3.1.15), encoded by GPAM or GPAT3 or GPAT4 or GPAT2. PMID 12573444, 17170135, 17389595.
- (9E)-octadecenoyl-CoA + sn-glycerol-3-phosphate → 1-acylglycerol-3P-9-octade + CoA in the cytosol. MAR00503 (EC 2.3.1.15), encoded by GPAM or GPAT3 or GPAT4 or GPAT2. PMID 12573444, 17170135, 17389595.
- (7Z)-octadecenoyl-CoA + sn-glycerol-3-phosphate → 1-acylglycerol-3P-7-octade + CoA in the cytosol. MAR00504 (EC 2.3.1.15), encoded by GPAM or GPAT3 or GPAT4 or GPAT2. PMID 12573444, 17170135, 17389595.
- (6Z,9Z)-octadecadienoyl-CoA + sn-glycerol-3-phosphate → 1-acylglycerol-3P-6,9-octa + CoA in the cytosol. MAR00505 (EC 2.3.1.15), encoded by GPAM or GPAT3 or GPAT4 or GPAT2. PMID 12573444, 17170135, 17389595.
- nonadecanoyl-CoA + sn-glycerol-3-phosphate → 1-acylglycerol-3P-nanode + CoA in the cytosol. MAR00506 (EC 2.3.1.15), encoded by GPAM or GPAT3 or GPAT4 or GPAT2.
- eicosanoyl-CoA + sn-glycerol-3-phosphate → 1-acylglycerol-3P-eico + CoA in the cytosol. MAR00507 (EC 2.3.1.15), encoded by GPAM or GPAT3 or GPAT4 or GPAT2. PMID 12573444, 17170135, 17389595.
- (13Z)-eicosenoyl-CoA + sn-glycerol-3-phosphate → 1-acylglycerol-3P-13-eicose + CoA in the cytosol. MAR00508 (EC 2.3.1.15), encoded by GPAM or GPAT3 or GPAT4 or GPAT2. PMID 12573444, 17170135, 17389595.
- (11Z)-eicosenoyl-CoA + sn-glycerol-3-phosphate → 1-acylglycerol-3P-11-eico + CoA in the cytosol. MAR00509 (EC 2.3.1.15), encoded by GPAM or GPAT3 or GPAT4 or GPAT2. PMID 12573444, 17170135, 17389595.
- 9-eicosenoyl-CoA + sn-glycerol-3-phosphate → 1-acylglycerol-3P-9-eicose + CoA in the cytosol. MAR00510 (EC 2.3.1.15), encoded by GPAM or GPAT3 or GPAT4 or GPAT2. PMID 12573444, 17170135, 17389595.
- (8Z,11Z)-eicosadienoyl-CoA + sn-glycerol-3-phosphate → 1-acylglycerol-3P-8,11-eico + CoA in the cytosol. MAR00511 (EC 2.3.1.15), encoded by GPAM or GPAT3 or GPAT4 or GPAT2. PMID 12573444, 17170135, 17389595.
- (5Z,8Z,11Z)-eicosatrienoyl-CoA + sn-glycerol-3-phosphate → 1-acylglycerol-3P-5,8,11-eico + CoA in the cytosol. MAR00512 (EC 2.3.1.15), encoded by GPAM or GPAT3 or GPAT4 or GPAT2. PMID 12573444, 17170135, 17389595.
- heneicosanoyl-CoA + sn-glycerol-3-phosphate → 1-acylglycerol-3P-heneico + CoA in the cytosol. MAR00513 (EC 2.3.1.15), encoded by GPAM or GPAT3 or GPAT4 or GPAT2.
- docosanoyl-CoA + sn-glycerol-3-phosphate → 1-acylglycerol-3P-docosa + CoA in the cytosol. MAR00514 (EC 2.3.1.15), encoded by GPAM or GPAT3 or GPAT4 or GPAT2. PMID 12573444, 17170135, 17389595.
- (13Z)-docosenoyl-CoA + sn-glycerol-3-phosphate → 1-acylglycerol-3P-13-docose + CoA in the cytosol. MAR00515 (EC 2.3.1.15), encoded by GPAM or GPAT3 or GPAT4 or GPAT2. PMID 12573444, 17170135, 17389595.
- (11Z)-docosenoyl-CoA + sn-glycerol-3-phosphate → 1-acylglycerol-3P-11-docose + CoA in the cytosol. MAR00516 (EC 2.3.1.15), encoded by GPAM or GPAT3 or GPAT4 or GPAT2. PMID 12573444, 17170135, 17389595.
- sn-glycerol-3-phosphate + tricosanoyl-CoA → 1-acylglycerol-3P-trico + CoA in the cytosol. MAR00517 (EC 2.3.1.15), encoded by GPAM or GPAT3 or GPAT4 or GPAT2. PMID 12573444, 17170135, 17389595.
- sn-glycerol-3-phosphate + tetracosanoyl-CoA → 1-acylglycerol-3P-tetraco + CoA in the cytosol. MAR00518 (EC 2.3.1.15), encoded by GPAM or GPAT3 or GPAT4 or GPAT2. PMID 12573444, 17170135, 17389595.
- (15Z)-tetracosenoyl-CoA + sn-glycerol-3-phosphate → 1-acylglycerol-3P-15-tetra + CoA in the cytosol. MAR00519 (EC 2.3.1.15), encoded by GPAM or GPAT3 or GPAT4 or GPAT2. PMID 12573444, 17170135, 17389595.
- hexacosanoyl-CoA + sn-glycerol-3-phosphate → 1-acylglycerol-3P-hexacosa + CoA in the cytosol. MAR00520 (EC 2.3.1.15), encoded by GPAM or GPAT3 or GPAT4 or GPAT2. PMID 12573444, 17170135, 17389595.
- hexacosenoyl-CoA + sn-glycerol-3-phosphate → 1-acylglycerol-3P-hexecose + CoA in the cytosol. MAR00521 (EC 2.3.1.15), encoded by GPAM or GPAT3 or GPAT4 or GPAT2. PMID 12573444, 17170135, 17389595.
- linolenoyl-CoA + sn-glycerol-3-phosphate → 1-acylglycerol-3P-linolen + CoA in the cytosol. MAR00522 (EC 2.3.1.15), encoded by GPAM or GPAT3 or GPAT4 or GPAT2. PMID 12573444, 17170135, 17389595.
- (6Z,9Z,12Z,15Z)-octadecatetraenoyl-CoA + sn-glycerol-3-phosphate → 1-acylglycerol-3P-6,9,12,15-octa + CoA in the cytosol. MAR00523 (EC 2.3.1.15), encoded by GPAM or GPAT3 or GPAT4 or GPAT2. PMID 12573444, 17170135, 17389595.
- (8Z,11Z,14Z,17Z)-eicosatetraenoyl-CoA + sn-glycerol-3-phosphate → 1-acylglycerol-3P-8,11,14,17-eico + CoA in the cytosol. MAR00524 (EC 2.3.1.15), encoded by GPAM or GPAT3 or GPAT4 or GPAT2. PMID 12573444, 17170135, 17389595.
- (5Z,8Z,11Z,14Z,17Z)-eicosapentaenoyl-CoA + sn-glycerol-3-phosphate → 1-acylglycerol-3P-5,8,11,14,17-eico + CoA in the cytosol. MAR00525 (EC 2.3.1.15), encoded by GPAM or GPAT3 or GPAT4 or GPAT2. PMID 12573444, 17170135, 17389595.
- (7Z,10Z,13Z,16Z,19Z)-docosapentaenoyl-CoA + sn-glycerol-3-phosphate → 1-acylglycerol-3P-7,10,13,16,19-docosa + CoA in the cytosol. MAR00526 (EC 2.3.1.15), encoded by GPAM or GPAT3 or GPAT4 or GPAT2. PMID 12573444, 17170135, 17389595.
- (9Z,12Z,15Z,18Z,21Z)-tetracosapentaenoyl-CoA + sn-glycerol-3-phosphate → 1-acylglycerol-3P-9,12,15,18,21-tetra + CoA in the cytosol. MAR00527 (EC 2.3.1.15), encoded by GPAM or GPAT3 or GPAT4 or GPAT2. PMID 12573444, 17170135, 17389595.
- (6Z,9Z,12Z,15Z,18Z,21Z)-tetracosahexaenoyl-CoA + sn-glycerol-3-phosphate → 1-acylglycerol-3P-6,9,12,15,18,21-tetra + CoA in the cytosol. MAR00528 (EC 2.3.1.15), encoded by GPAM or GPAT3 or GPAT4 or GPAT2. PMID 12573444, 17170135, 17389595.
- (4Z,7Z,10Z,13Z,16Z,19Z)-docosahexaenoyl-CoA + sn-glycerol-3-phosphate → 1-acylglycerol-3P-4,7,10,13,16,19-doco + CoA in the cytosol. MAR00529 (EC 2.3.1.15), encoded by GPAM or GPAT3 or GPAT4 or GPAT2. PMID 12573444, 17170135, 17389595.
- (11Z,14Z,17Z)-eicosatrienoyl-CoA + sn-glycerol-3-phosphate → 1-acylglycerol-3P-11,14,17-eico + CoA in the cytosol. MAR00530 (EC 2.3.1.15), encoded by GPAM or GPAT3 or GPAT4 or GPAT2. PMID 12573444, 17170135, 17389595.
- 13,16,19-docosatrienoyl-CoA + sn-glycerol-3-phosphate → 1-acylglycerol-3P-13,16,19-doco + CoA in the cytosol. MAR00531 (EC 2.3.1.15), encoded by GPAM or GPAT3 or GPAT4 or GPAT2. PMID 12573444, 17170135, 17389595.
- 10,13,16,19-docosatetraenoyl-CoA + sn-glycerol-3-phosphate → 1-acylglycerol-3P-10,13,16,19-doco + CoA in the cytosol. MAR00532 (EC 2.3.1.15), encoded by GPAM or GPAT3 or GPAT4 or GPAT2. PMID 12573444, 17170135, 17389595.
- 12,15,18,21-tetracosatetraenoyl-CoA + sn-glycerol-3-phosphate → 1-acylglycerol-3P-12,15,18,21-tetra + CoA in the cytosol. MAR00533 (EC 2.3.1.15), encoded by GPAM or GPAT3 or GPAT4 or GPAT2. PMID 12573444, 17170135, 17389595.
- linoleoyl-CoA + sn-glycerol-3-phosphate → 1-acylglycerol-3P-lin + CoA in the cytosol. MAR00534 (EC 2.3.1.15), encoded by GPAM or GPAT3 or GPAT4 or GPAT2. PMID 12573444, 17170135, 17389595.
- gamma-linolenoyl-CoA + sn-glycerol-3-phosphate → 1-acylglycerol-3P-gamma-lin + CoA in the cytosol. MAR00535 (EC 2.3.1.15), encoded by GPAM or GPAT3 or GPAT4 or GPAT2. PMID 12573444, 17170135, 17389595.
- dihomo-gamma-linolenoyl-CoA + sn-glycerol-3-phosphate → 1-acylglycerol-3P-dihomo-gamma + CoA in the cytosol. MAR00536 (EC 2.3.1.15), encoded by GPAM or GPAT3 or GPAT4 or GPAT2. PMID 12573444, 17170135, 17389595.
- arachidonyl-CoA + sn-glycerol-3-phosphate → 1-acylglycerol-3P-arach + CoA in the cytosol. MAR00537 (EC 2.3.1.15), encoded by GPAM or GPAT3 or GPAT4 or GPAT2. PMID 12573444, 17170135, 17389595.
- (7Z,10Z,13Z,16Z)-docosatetraenoyl-CoA + sn-glycerol-3-phosphate → 1-acylglycerol-3P-7,10,13,16-docosa + CoA in the cytosol. MAR00538 (EC 2.3.1.15), encoded by GPAM or GPAT3 or GPAT4 or GPAT2. PMID 12573444, 17170135, 17389595.
- (9Z,12Z,15Z,18Z)-tetracosatetraenoyl-CoA + sn-glycerol-3-phosphate → 1-acylglycerol-3P-9,12,15,18-tetraco + CoA in the cytosol. MAR00539 (EC 2.3.1.15), encoded by GPAM or GPAT3 or GPAT4 or GPAT2. PMID 12573444, 17170135, 17389595.
- (6Z,9Z,12Z,15Z,18Z)-tetracosapentaenoyl-CoA + sn-glycerol-3-phosphate → 1-acylglycerol-3P-6,9,12,15,18-tetraco + CoA in the cytosol. MAR00540 (EC 2.3.1.15), encoded by GPAM or GPAT3 or GPAT4 or GPAT2. PMID 12573444, 17170135, 17389595.
- (4Z,7Z,10Z,13Z,16Z)-docosapentaenoyl-CoA + sn-glycerol-3-phosphate → 1-acylglycerol-3P-4,7,10,13,16-docosa + CoA in the cytosol. MAR00541 (EC 2.3.1.15), encoded by GPAM or GPAT3 or GPAT4 or GPAT2. PMID 12573444, 17170135, 17389595.
- (11Z,14Z)-eicosadienoyl-CoA + sn-glycerol-3-phosphate → 1-acylglycerol-3P-11,14-eicosa + CoA in the cytosol. MAR00542 (EC 2.3.1.15), encoded by GPAM or GPAT3 or GPAT4 or GPAT2. PMID 12573444, 17170135, 17389595.
- (13Z,16Z)-docosadienoyl-CoA + sn-glycerol-3-phosphate → 1-acylglycerol-3P-13,16-docosa + CoA in the cytosol. MAR00543 (EC 2.3.1.15), encoded by GPAM or GPAT3 or GPAT4 or GPAT2. PMID 12573444, 17170135, 17389595.
- 10,13,16-docosatrienoyl-CoA + sn-glycerol-3-phosphate → 1-acylglycerol-3P-10,13,16-docosa + CoA in the cytosol. MAR00544 (EC 2.3.1.15), encoded by GPAM or GPAT3 or GPAT4 or GPAT2. PMID 12573444, 17170135, 17389595.
- 1-acylglycerol-LD-TG1 pool + ATP → ADP + H+ + 1-acylglycerol-3P pool in the cytosol. MAR00673 (EC 2.7.1.94), encoded by AGK. Closed in the default model.
- 1-acylglycerol-3P pool + acyl-CoA pool → CoA + phosphatidate-LD-TAG pool in the cytosol. MAR00588 (EC 2.3.1.51), encoded by ABHD5 or AGPAT4 or MBOAT2 or AGPAT5 or AGPAT3 or AGPAT2 or MBOAT1 or LCLAT1 or AGPAT1. PMID 16620771.
- H2O + phosphatidate-LD-TAG pool → 1,2-diacylglycerol-LD-TAG pool + Pi in the cytosol. MAR00596 (EC 3.1.3.4), encoded by PLPP1 or LPIN2 or PLPPR2 or PLPPR4 or PLPPR3 or LPIN3 or LPIN1 or PLPP2 or PLPP5 or PLPP3 or PLPP4. PMID 15258914, 8403799.
- 1-acylglycerol-LD-PC pool + ATP → ADP + H+ + 1-acylglycerol-3P pool in the cytosol. MAR00674 (EC 2.7.1.94), encoded by AGK. Closed in the default model.
- 1-acylglycerol-LD-PE pool + ATP → ADP + H+ + 1-acylglycerol-3P pool in the cytosol. MAR00675 (EC 2.7.1.94), encoded by AGK. Closed in the default model.
- 1-acylglycerol-LD-PS pool + ATP → ADP + H+ + 1-acylglycerol-3P pool in the cytosol. MAR00676 (EC 2.7.1.94), encoded by AGK. Closed in the default model.
- 1-acylglycerol-LD-PI pool + ATP → ADP + H+ + 1-acylglycerol-3P pool in the cytosol. MAR00677 (EC 2.7.1.94), encoded by AGK. Closed in the default model.
- 1-acylglycerol-LD-SM pool + ATP → ADP + H+ + 1-acylglycerol-3P pool in the cytosol. MAR00678 (EC 2.7.1.94), encoded by AGK. Closed in the default model.
- ethanolamine-phosphate + H2O → acetaldehyde + H+ + NH3 + Pi in the cytosol. MAR04296 (EC 4.2.3.2), encoded by ETNPPL. PMID 5498429. Closed in the default model.
- DHAP + H2O → glycerone + Pi in the extracellular. MAR04390 (EC 3.1.3.1), encoded by ALPL or ALPP or ALPG or ALPI. PMID 1730777, 3042787. Closed in the default model.
- H2O + PC-LD pool → 2-lysolecithin pool + H+ + fatty acid pool in the lysosome. MAR05254 (EC 3.1.1.4), encoded by PLA2G10 or PLA2G3 or PLA2G4C or PLA2G4A or PLA2G2D or PLA2G12A or PLA2G5 or PLA2G12B or PLA2G2F or PLA2G4D or PLB1 or PLA2G4F or JMJD7-PLA2G4B or PLA2G1B or PLAAT3 or PLA2G6 or PLA2G2C or PLA2G4E or PLA2G2A or PLA2G2E or PLA2G4B. PMID 11275266, 14744027, 7356635. Closed in the default model.

Subsystem: Glycerolipid metabolism